AGORA 1.03 Prevotella veroralis DSM 19559: Glycine, serine, alanine, and threonine metabolism
Organism: Prevotella veroralis DSM 19559
12 reactions and 15 genes.

- L-Aspartate 4-semialdehyde + Nicotinamide adenine dinucleotide phosphate + hydrogenphosphate ⇌ 4-Phospho-L-aspartate + proton + Nicotinamide adenine dinucleotide phosphate - reduced in the cytosol. aspartate-semialdehyde dehydrogenase (EC 1.2.1.11), encoded by 1122993.3.peg.406.
- L-aspartate(1-) + ATP ⇌ 4-Phospho-L-aspartate + ADP in the cytosol. aspartate kinase (EC 2.7.2.4), encoded by 1122993.3.peg.170.
- 3-Phospho-D-glycerate + Nicotinamide adenine dinucleotide ⇌ 3-phosphonatooxypyruvate(3-) + proton + Nicotinamide adenine dinucleotide - reduced in the cytosol. 3-Phospho-D-glycerateNAD+ 2-oxidoreductase, encoded by 1122993.3.peg.1390 or 1122993.3.peg.2167.
- 3-phosphonatooxypyruvate(3-) + L-glutamate(1-) → 2-Oxoglutarate + O-Phospho-L-serine in the cytosol. Phosphoserine Transaminase (EC 2.6.1.52), encoded by 1122993.3.peg.2166.
- Water + O-Phospho-L-serine → hydrogenphosphate + L-serine in the cytosol. Phosphoserine Phosphatase (L-Serine) (EC 3.1.3.3), encoded by 1122993.3.peg.1139 or 1122993.3.peg.2385.
- L-serine + 5,6,7,8-Tetrahydrofolate ⇌ Glycine + Water + 5,10-Methylenetetrahydrofolate in the cytosol. Glycine Hydroxymethyltransferase, Reversible (EC 2.1.2.1), encoded by 1122993.3.peg.1847.
- Glycine + proton + Lipoylprotein → S-Aminomethyldihydrolipoylprotein + carbon dioxide in the cytosol. glycine-cleavage complex (EC 1.4.4.2), encoded by g.29670.CDS.1593 or g.29670.CDS.1464.
- S-Aminomethyldihydrolipoylprotein + 5,6,7,8-Tetrahydrofolate → Dihydrolipolprotein + 5,10-Methylenetetrahydrofolate + Ammonium in the cytosol. glycine cleavage complex (EC 2.1.2.10), encoded by g.29670.CDS.1353 and g.29670.CDS.1201.
- Dihydrolipolprotein + Nicotinamide adenine dinucleotide → proton + Lipoylprotein + Nicotinamide adenine dinucleotide - reduced in the cytosol. glycine-cleavage complex (EC 1.8.1.4), encoded by g.29670.CDS.1604 or (unknown gene and g.29670.CDS.1353) or (g.29670.CDS.1593 and g.29670.CDS.1353 and g.29670.CDS.1464).
- Acetyl-CoA + Glycine ⇌ L-2-amino-3-oxobutanoic acid + Coenzyme A in the cytosol. glycine C-acetyltransferase (EC 2.3.1.29, 2.3.1.37), encoded by 1122993.3.peg.747.
- Nicotinamide adenine dinucleotide + L-threonine → L-2-amino-3-oxobutanoic acid + proton + Nicotinamide adenine dinucleotide - reduced in the cytosol. L-threonine dehydrogenase (EC 1.1.1.103), encoded by 1122993.3.peg.746.
- L-threonine → 2-Oxobutanoate + Ammonium in the cytosol. L-Threonine Deaminase (EC 4.3.1.19), no gene assigned.

Genes: 1122993.3.peg.406, 1122993.3.peg.170, g.29670.CDS.1593, g.29670.CDS.1464, g.29670.CDS.1353, g.29670.CDS.1201, g.29670.CDS.1604, 1122993.3.peg.1847, 1122993.3.peg.747, 1122993.3.peg.1390, 1122993.3.peg.2167, 1122993.3.peg.2166, 1122993.3.peg.1139, 1122993.3.peg.2385, 1122993.3.peg.746